Fatty acid biosynthesis (odd-chain) in Homo sapiens
Subsystem of MCF7model_modified (SysBioChalmers/EnzymeConstrained_humanModels), a genome-scale metabolic model of Homo sapiens. It holds 29 reactions and 1 gene.

1. HMR_2227, EC 2.3.1.85
   [ACP] + propanoyl-CoA -> CoA + propanoyl-[ACP]  (cytosol)
   Genes: FASN

2. HMR_2228, EC 2.3.1.85
   malonyl-[ACP] + propanoyl-[ACP] -> [ACP] + 3-oxopentanoyl-[ACP] + CO2  (cytosol)
   Genes: FASN

3. HMR_2229, EC 2.3.1.85
   3-oxopentanoyl-[ACP] + H+ + NADPH -> 3-hydroxypentanoyl-[ACP] + NADP+  (cytosol)
   Genes: FASN

4. HMR_2230, EC 2.3.1.85
   3-hydroxypentanoyl-[ACP] -> (2E)-pentenoyl-[ACP] + H2O  (cytosol)
   Genes: FASN

5. HMR_2231, EC 2.3.1.85
   (2E)-pentenoyl-[ACP] + H+ + NADPH -> NADP+ + pentanoyl-[ACP]  (cytosol)
   Genes: FASN

6. HMR_2232, EC 2.3.1.85
   malonyl-[ACP] + pentanoyl-[ACP] -> [ACP] + 3-oxoheptanoyl-[ACP] + CO2  (cytosol)
   Genes: FASN

7. HMR_2233, EC 2.3.1.85
   3-oxoheptanoyl-[ACP] + H+ + NADPH -> 3-hydroxyheptanoyl-[ACP] + NADP+  (cytosol)
   Genes: FASN

8. HMR_2234, EC 2.3.1.85
   3-hydroxyheptanoyl-[ACP] -> (2E)-heptenoyl-[ACP] + H2O  (cytosol)
   Genes: FASN

9. HMR_2235, EC 2.3.1.85
   (2E)-heptenoyl-[ACP] + H+ + NADPH -> heptanoyl-[ACP] + NADP+  (cytosol)
   Genes: FASN

10. HMR_2236, EC 2.3.1.85
   heptanoyl-[ACP] + malonyl-[ACP] -> [ACP] + 3-oxononanoyl-[ACP] + CO2  (cytosol)
   Genes: FASN

11. HMR_2237, EC 2.3.1.85
   3-oxononanoyl-[ACP] + H+ + NADPH -> 3-hydroxynonanoyl-[ACP] + NADP+  (cytosol)
   Genes: FASN

12. HMR_2238, EC 2.3.1.85
   3-hydroxynonanoyl-[ACP] -> (2E)-nonenoyl-[ACP] + H2O  (cytosol)
   Genes: FASN

13. HMR_2239, EC 2.3.1.85
   (2E)-nonenoyl-[ACP] + H+ + NADPH -> NADP+ + nonanoyl-[ACP]  (cytosol)
   Genes: FASN

14. HMR_2240, EC 2.3.1.85
   malonyl-[ACP] + nonanoyl-[ACP] -> [ACP] + 3-oxoundecanoyl-[ACP] + CO2  (cytosol)
   Genes: FASN

15. HMR_2241, EC 2.3.1.85
   3-oxoundecanoyl-[ACP] + H+ + NADPH -> 3-hydroxyundecanoyl-[ACP] + NADP+  (cytosol)
   Genes: FASN

16. HMR_2242, EC 2.3.1.85
   3-hydroxyundecanoyl-[ACP] -> (2E)-undecenoyl-[ACP] + H2O  (cytosol)
   Genes: FASN

17. HMR_2243, EC 2.3.1.85
   (2E)-undecenoyl-[ACP] + H+ + NADPH -> NADP+ + undecanoyl-[ACP]  (cytosol)
   Genes: FASN

18. HMR_2244, EC 2.3.1.85
   malonyl-[ACP] + undecanoyl-[ACP] -> [ACP] + 3-oxotridecanoyl-[ACP] + CO2  (cytosol)
   Genes: FASN

19. HMR_2245, EC 2.3.1.85
   3-oxotridecanoyl-[ACP] + H+ + NADPH -> 3-hydroxytridecanoyl-[ACP] + NADP+  (cytosol)
   Genes: FASN

20. HMR_2246, EC 2.3.1.85
   3-hydroxytridecanoyl-[ACP] -> (2E)-tridecenoyl-[ACP] + H2O  (cytosol)
   Genes: FASN

21. HMR_2247, EC 2.3.1.85
   (2E)-tridecenoyl-[ACP] + H+ + NADPH -> NADP+ + tridecanoyl-[ACP]  (cytosol)
   Genes: FASN

22. HMR_2249, EC 2.3.1.85
   malonyl-[ACP] + tridecanoyl-[ACP] -> [ACP] + 3-oxopentadecanoyl-[ACP] + CO2  (cytosol)
   Genes: FASN

23. HMR_2250, EC 2.3.1.85
   3-oxopentadecanoyl-[ACP] + H+ + NADPH -> 3-hydroxypentadecanoyl-[ACP] + NADP+  (cytosol)
   Genes: FASN

24. HMR_2251, EC 2.3.1.85
   3-hydroxypentadecanoyl-[ACP] -> (2E)-pentadecenoyl-[ACP] + H2O  (cytosol)
   Genes: FASN

25. HMR_2252, EC 2.3.1.85
   (2E)-pentadecenoyl-[ACP] + H+ + NADPH -> NADP+ + pentadecanoyl-[ACP]  (cytosol)
   Genes: FASN

26. HMR_2254, EC 2.3.1.85
   malonyl-[ACP] + pentadecanoyl-[ACP] -> [ACP] + 3-oxoheptadecanoyl-[ACP] + CO2  (cytosol)
   Genes: FASN

27. HMR_2255, EC 2.3.1.85
   3-oxoheptadecanoyl-[ACP] + H+ + NADPH -> 3-hydroxyheptadecanoyl-[ACP] + NADP+  (cytosol)
   Genes: FASN

28. HMR_2256, EC 2.3.1.85
   3-hydroxyheptadecanoyl-[ACP] -> (2E)-heptadecenoyl-[ACP] + H2O  (cytosol)
   Genes: FASN

29. HMR_2257, EC 2.3.1.85
   (2E)-heptadecenoyl-[ACP] + H+ + NADPH -> heptadecanoyl-[ACP] + NADP+  (cytosol)
   Genes: FASN